One carbon pool by folate in Kluyveromyces marxianus
Subsystem of The Consensus Genome-Scale Metabolic Model of Kluyveromyces marxianus (LabFisUFV/KmarxianusEthanol), a genome-scale metabolic model of Kluyveromyces marxianus. It holds 39 reactions and 10 genes.

1. S-Aminomethyldihydrolipoylprotein:(6S)-tetrahydrofolate aminomethyltransferase (ammonia-forming), EC 2.1.2.10
   5-formyltetrahydrofolic acid + H+ + 0.182022 prot_W0TBW1 -> 5,10-methenyl-THF + H2O  (cytoplasm)
   Genes: GCV1 [KLMA_50231]

2. 5,10-methylenetetrahydrofolate:NAD+ oxidoreductase (reversible), EC 1.5.1.15
   5,10-methenyl-THF + NADH + 28.3461 prot_W0T5E4 -> 5,10-methylenetetrahydrofolate + NAD  (cytoplasm)
   Genes: folD [KLMA_10419]

3. 5,10-methylenetetrahydrofolate:NAD+ oxidoreductase, EC 1.5.1.15
   5,10-methylenetetrahydrofolate + NAD + 10.3605 prot_W0T5E4 -> 5,10-methenyl-THF + NADH  (cytoplasm)
   Genes: folD [KLMA_10419]

4. 5,10-methylenetetrahydrofolate:NADP+ oxidoreductase (reversible), EC 1.5.1.5
   5,10-methenyl-THF + NADPH + 0.896671 prot_W0TE99 -> 5,10-methylenetetrahydrofolate + NADP(+)  (cytoplasm)
   Genes: ADE3 [KLMA_60087]

5. 5,10-methylenetetrahydrofolate:NADP+ oxidoreductase, EC 1.5.1.5
   5,10-methylenetetrahydrofolate + NADP(+) + 0.604777 prot_W0TE99 -> 5,10-methenyl-THF + NADPH  (cytoplasm)
   Genes: ADE3 [KLMA_60087]

6. 5,10-methylenetetrahydrofolate:NADP+ oxidoreductase (reversible), EC 1.5.1.5
   5,10-methenyl-THF + NADPH + 8.85586 prot_W0TEY9 -> 5,10-methylenetetrahydrofolate + NADP(+)  (cytoplasm)
   Genes: MIS1 [KLMA_70359]

7. 5,10-methylenetetrahydrofolate:NADP+ oxidoreductase, EC 1.5.1.5
   5,10-methylenetetrahydrofolate + NADP(+) + 7.56955 prot_W0TEY9 -> 5,10-methenyl-THF + NADPH  (cytoplasm)
   Genes: MIS1 [KLMA_70359]

8. 5,10-Methenyltetrahydrofolate 5-hydrolase (decyclizing), EC 3.5.4.9
   5,10-methenyl-THF + H2O + 0.896671 prot_W0TE99 -> 10-formyl-THF + H+  (cytoplasm)
   Genes: ADE3 [KLMA_60087]

9. 10-Formyltetrahydrofolate:L-methionyl-tRNA N-formyltransferase, EC 2.1.2.9
   10-formyl-THF + Met-tRNA(Met) + 1.38697 prot_W0T6R8 -> H+ + THF + fMet-tRNA(fMet)  (cytoplasm)
   Genes: KLMA_20043

10. Formate:tetrahydrofolate ligase (ADP-forming), EC 6.3.4.3
   ATP + formate + THF + 5.43312 prot_W0TE99 -> 10-formyl-THF + ADP + 2 H+ + phosphate  (cytoplasm)
   Genes: ADE3 [KLMA_60087]

11. 5,10-Methenyltetrahydrofolate 5-hydrolase (decyclizing) (reversible), EC 3.5.4.9
   10-formyl-THF + H+ + 0.641425 prot_W0TE99 -> 5,10-methenyl-THF + H2O  (cytoplasm)
   Genes: ADE3 [KLMA_60087]

12. 5,10-Methenyltetrahydrofolate 5-hydrolase (decyclizing), EC 3.5.4.9
   5,10-methenyl-THF + H2O + 8.85586 prot_W0TEY9 -> 10-formyl-THF + H+  (cytoplasm)
   Genes: MIS1 [KLMA_70359]

13. 5,10-Methenyltetrahydrofolate 5-hydrolase (decyclizing) (reversible), EC 3.5.4.9
   10-formyl-THF + H+ + 7.61335 prot_W0TEY9 -> 5,10-methenyl-THF + H2O  (cytoplasm)
   Genes: MIS1 [KLMA_70359]

14. 5-phospho-ribosyl-glycineamide[c]+5,10-methenyl-THF[c]+H2O[c] => 5-phosphoribosyl-N-formylglycineamide[c]+H+[c]+THF[c], EC 2.1.2.2
   5,10-methenyl-THF + 5-phospho-ribosyl-glycineamide + H2O + 14.5805 prot_W0T966 -> 5-phosphoribosyl-N-formylglycineamide + THF  (cytoplasm)
   Genes: ADE8 [KLMA_30650]

15. Formate:tetrahydrofolate ligase (ADP-forming), EC 6.3.4.3
   ATP + formate + THF + 11.951 prot_W0TEY9 -> 10-formyl-THF + ADP + 2 H+ + phosphate  (cytoplasm)
   Genes: MIS1 [KLMA_70359]

16. 5-methyltetrahydrofolate:NAD+ oxidoreductase (reversible), EC 1.5.1.20
   5,10-methylenetetrahydrofolate + H+ + NADH + 1.22288 prot_W0THR2 -> 5-methyltetrahydrofolate + NAD  (cytoplasm)
   Genes: MET12 [KLMA_60378]

17. 5-methyltetrahydrofolate:NAD+ oxidoreductase, EC 1.5.1.20
   5-methyltetrahydrofolate + NAD + 1.1732 prot_W0THR2 -> 5,10-methylenetetrahydrofolate + H+ + NADH  (cytoplasm)
   Genes: MET12 [KLMA_60378]

18. 5-methyltetrahydrofolate:NAD+ oxidoreductase (reversible), EC 1.5.1.20
   5,10-methylenetetrahydrofolate + H+ + NADH + 3.58709 prot_W0T9G2 -> 5-methyltetrahydrofolate + NAD  (cytoplasm)
   Genes: MET13 [KLMA_20276]

19. 5-methyltetrahydrofolate:NAD+ oxidoreductase, EC 1.5.1.20
   5-methyltetrahydrofolate + NAD + 3.7085 prot_W0T9G2 -> 5,10-methylenetetrahydrofolate + H+ + NADH  (cytoplasm)
   Genes: MET13 [KLMA_20276]

20. dihydrofolate:NADP+ oxidoreductase, EC 1.5.1.3
   dihydrofolic acid + NADP(+) + 27.5879 prot_W0T6I8 -> folate + H+ + NADPH  (cytoplasm)
   Genes: DFR1 [KLMA_20779]

21. 5,6,7,8-tetrahydrofolate:NAD+ oxidoreductase, EC 1.5.1.3
   folate + 4 H+ + 2 NADH + 2089.38 prot_W0T6I8 -> 2 NAD + THF  (cytoplasm)
   Genes: DFR1 [KLMA_20779]

22. 5,6,7,8-tetrahydrofolate:NADP+ oxidoreductase, EC 1.5.1.3
   folate + 4 H+ + 2 NADPH + 2089.38 prot_W0T6I8 -> 2 NADP(+) + THF  (cytoplasm)
   Genes: DFR1 [KLMA_20779]

23. dihydrofolate:NAD+ oxidoreductase (reversible), EC 1.5.1.3
   folate + H+ + NADH + 2089.38 prot_W0T6I8 -> dihydrofolic acid + NAD  (cytoplasm)
   Genes: DFR1 [KLMA_20779]

24. 5,6,7,8-tetrahydrofolate:NAD+ oxidoreductase, EC 1.5.1.3
   dihydrofolic acid + 3 H+ + NADH + 27.5879 prot_W0T6I8 -> NAD + THF  (cytoplasm)
   Genes: DFR1 [KLMA_20779]

25. 5,6,7,8-tetrahydrofolate:NADP+ oxidoreductase, EC 1.5.1.3
   dihydrofolic acid + 3 H+ + NADPH + 27.5879 prot_W0T6I8 -> NADP(+) + THF  (cytoplasm)
   Genes: DFR1 [KLMA_20779]

26. dihydrofolate:NAD+ oxidoreductase, EC 1.5.1.3
   dihydrofolic acid + NAD + 27.5879 prot_W0T6I8 -> folate + H+ + NADH  (cytoplasm)
   Genes: DFR1 [KLMA_20779]

27. dihydrofolate:NADP+ oxidoreductase (reversible), EC 1.5.1.3
   folate + H+ + NADPH + 2089.38 prot_W0T6I8 -> dihydrofolic acid + NADP(+)  (cytoplasm)
   Genes: DFR1 [KLMA_20779]

28. 5-Formyltetrahydrofolate cyclo-ligase (ADP-forming), EC 6.3.3.2
   5-formyltetrahydrofolic acid + ATP + 0.239548 prot_W0T403 -> 5,10-methenyl-THF + ADP + phosphate  (cytoplasm)
   Genes: FAU1 [KLMA_10513]

29. 10-Formyltetrahydrofolate:L-methionyl-tRNA N-formyltransferase, EC 2.1.2.9
   10-formyl-THF [mitochondrion] + Met-tRNA(Met) [mitochondrion] + 1.38697 prot_W0T6R8 [cytoplasm] -> fMet-tRNA(fMet) [mitochondrion] + H+ [mitochondrion] + THF [mitochondrion]
   Genes: KLMA_20043

30. Formate:tetrahydrofolate ligase (ADP-forming), EC 6.3.4.3
   ATP [mitochondrion] + formate [mitochondrion] + THF [mitochondrion] + 5.43312 prot_W0TE99 [cytoplasm] -> 10-formyl-THF [mitochondrion] + ADP [mitochondrion] + 2 H+ [mitochondrion] + phosphate [mitochondrion]
   Genes: ADE3 [KLMA_60087]

31. 5,10-Methenyltetrahydrofolate 5-hydrolase (decyclizing) (reversible), EC 3.5.4.9
   10-formyl-THF [mitochondrion] + H+ [mitochondrion] + 0.641425 prot_W0TE99 [cytoplasm] -> 5,10-methenyl-THF [mitochondrion] + H2O [mitochondrion]
   Genes: ADE3 [KLMA_60087]

32. 5,10-methylenetetrahydrofolate:NADP+ oxidoreductase (reversible), EC 1.5.1.5
   5,10-methenyl-THF [mitochondrion] + NADPH [mitochondrion] + 0.896671 prot_W0TE99 [cytoplasm] -> 5,10-methylenetetrahydrofolate [mitochondrion] + NADP(+) [mitochondrion]
   Genes: ADE3 [KLMA_60087]

33. 5,10-methylenetetrahydrofolate:NADP+ oxidoreductase, EC 1.5.1.5
   5,10-methylenetetrahydrofolate [mitochondrion] + NADP(+) [mitochondrion] + 0.604777 prot_W0TE99 [cytoplasm] -> 5,10-methenyl-THF [mitochondrion] + NADPH [mitochondrion]
   Genes: ADE3 [KLMA_60087]

34. 5,10-methylenetetrahydrofolate:NADP+ oxidoreductase (reversible), EC 1.5.1.5
   5,10-methenyl-THF [mitochondrion] + NADPH [mitochondrion] + 8.85586 prot_W0TEY9 [cytoplasm] -> 5,10-methylenetetrahydrofolate [mitochondrion] + NADP(+) [mitochondrion]
   Genes: MIS1 [KLMA_70359]

35. 5,10-methylenetetrahydrofolate:NADP+ oxidoreductase, EC 1.5.1.5
   5,10-methylenetetrahydrofolate [mitochondrion] + NADP(+) [mitochondrion] + 7.56955 prot_W0TEY9 [cytoplasm] -> 5,10-methenyl-THF [mitochondrion] + NADPH [mitochondrion]
   Genes: MIS1 [KLMA_70359]

36. 5,10-Methenyltetrahydrofolate 5-hydrolase (decyclizing), EC 3.5.4.9
   5,10-methenyl-THF [mitochondrion] + H2O [mitochondrion] + 0.896671 prot_W0TE99 [cytoplasm] -> 10-formyl-THF [mitochondrion] + H+ [mitochondrion]
   Genes: ADE3 [KLMA_60087]

37. 5,10-Methenyltetrahydrofolate 5-hydrolase (decyclizing) (reversible), EC 3.5.4.9
   10-formyl-THF [mitochondrion] + H+ [mitochondrion] + 7.61335 prot_W0TEY9 [cytoplasm] -> 5,10-methenyl-THF [mitochondrion] + H2O [mitochondrion]
   Genes: MIS1 [KLMA_70359]

38. 5,10-Methenyltetrahydrofolate 5-hydrolase (decyclizing), EC 3.5.4.9
   5,10-methenyl-THF [mitochondrion] + H2O [mitochondrion] + 8.85586 prot_W0TEY9 [cytoplasm] -> 10-formyl-THF [mitochondrion] + H+ [mitochondrion]
   Genes: MIS1 [KLMA_70359]

39. Formate:tetrahydrofolate ligase (ADP-forming), EC 6.3.4.3
   ATP [mitochondrion] + formate [mitochondrion] + THF [mitochondrion] + 11.951 prot_W0TEY9 [cytoplasm] -> 10-formyl-THF [mitochondrion] + ADP [mitochondrion] + 2 H+ [mitochondrion] + phosphate [mitochondrion]
   Genes: MIS1 [KLMA_70359]

Genes: KLMA_20043, DFR1, ADE3, MIS1, folD, GCV1, FAU1, ADE8, MET12, MET13